succinate to cytochrome bo oxidase electron transfer in an organism or community that the file does not name
Subsystem of GCA_025148125.1 (dienerlab/2026_strain_course), a genome-scale metabolic model of an organism or community that the file does not name. It holds 7 reactions.

- Fumarate + Menaquinol 8 → Succinate + Menaquinone 8 in the cytosol. fumarate reductase (EC 1.3.5.1), no gene assigned.
- Succinate + Ubiquinone-8 → Fumarate + Ubiquinol-8 in the cytosol. fumarate reductase complex (i.e. FRD, involved in anaerobic respiration, repressed in aerobic respiration) (EC 1.3.5.1), no gene assigned.
- Fumarate + 2-Demethylmenaquinol 8 → Succinate + 2-Demethylmenaquinone 8 in the cytosol. fumarate reductase (EC 1.3.5.1), no gene assigned.
- Succinate + Ubiquinone-6 → Fumarate + Ubiquinol-6 in the cytosol. Succinic dehydrogenase (EC 1.3.5.1), no gene assigned.
- Fumarate + Menaquinol6 → Succinate + Menaquinone6 in the cytosol. fumarate reductase (EC 1.3.5.1), no gene assigned.
- Fumarate [cytosol] + mql7 [extracellular space] ⇌ Succinate [cytosol] + Menaquinone 7 [extracellular space]. succinate dehydrogenase (menaquinol 7:0 proton) (EC 1.3.5.1), no gene assigned.
- Fumarate [cytosol] + methymenaquinol 7 [extracellular space] → Succinate [cytosol] + methylmenaquinone 7 [extracellular space]. succinate dehydrogenase (methylmenaquinol 7: 0proton) (EC 1.3.5.1), no gene assigned.